The Consensus Genome-Scale Metabolic Model of Yeast (hongzhonglu/digital_cell_course): Alternate carbon metabolism
Organism: Saccharomyces cerevisiae S288C
6 reactions and 2 genes.

reaction | equation | compartment | EC | gene rule | PMID
r_4220: 4-nitrophenyl phosphate phosphohydrolase | H2O + 4-nitrophenyl phosphate <=> H+ + phosphate + 4-nitrophenol | cytoplasm | 3.1.3.41 | PHO13 | -
r_4390: beta-glucosidase (methyl-alpha-D-glucoside) | H2O + methyl alpha-D-glucopyranoside <=> D-glucose + methanol | cytoplasm | 3.2.1.21 | - | -
r_4491: arabinose reductase (D-arabinose) | D-arabinose + H+ + NADPH => NADP(+) + D-arabinitol | cytoplasm | - | - | -
r_0321: D-arabinose 1-dehydrogenase (NADP) | D-arabinose + NADP(+) => D-arabinono-1,4-lactone + H+ + NADPH | cytoplasm | 1.1.1.117 | ARA1 | -
r_4569: Carboxylic ester hydrolases | acetate + H+ + Hydroquinone => H2O + 4-hydroxyphenyl acetate | cytoplasm | 3.1.1.-, 3.1.1.2 | - | -
r_4575: 3-oxopropanoate carboxy-lyase | H+ + 3-oxopropanoate => acetaldehyde + CO2 | cytoplasm | 4.1.1.-, 4.2.1.155 | - | -